Pantothenate and CoA biosynthesis in an organism or community that the file does not name
Subsystem of Ltho_smetana (saranicolesousa/S4WC), a genome-scale metabolic model of an organism or community that the file does not name. It holds 8 reactions and 8 genes.
The model file names no subsystems; reactions are grouped by the subsystem or pathway that their identifiers have in BiGG, VMH, KEGG or MetaCyc, so a group may be only a fragment of its pathway.

1. (R)-Pantoate:NADP+ 2-oxidoreductase (1.1.1.169)
   2-dehydropantoate + H+ + NADPH(4-) => NADP(3-) + (R)-pantoate  (cytosol)
   Genes: XP_002555932.1 or XP_002552965.1

2. pyruvate:pyruvate acetaldehydetransferase (decarboxylating) (2.2.1.6)
   2 pyruvate + 2 H+ => (S)-2-acetolactate + CO2  (cytosol)
   Genes: XP_002552919.1

3. pyruvate:pyruvate acetaldehydetransferase (decarboxylating) (2.2.1.6)
   2 pyruvate + 2 H+ => (S)-2-acetolactate + CO2  (mitochondrion)
   Genes: XP_002552919.1

4. ATP:pantothenate 4'-phosphotransferase (2.7.1.33)
   ATP(4-) + (R)-pantothenate => (R)-4'-phosphonatopantothenate(3-) + ADP(3-) + H+  (cytosol)
   Genes: XP_002554244.1

5. (R)-4'-phosphopantothenate:L-cysteine ligase (ATP-utilizing) (6.3.2.51)
   (R)-4'-phosphonatopantothenate(3-) + ATP(4-) + L-cysteine zwitterion => N-[(R)-4-phosphonatopantothenoyl]-L-cysteinate(3-) + AMP(2-) + H+ + diphosphate(3-)  (cytosol)
   Genes: XP_002555505.1

6. N-[(R)-4'-Phosphopantothenoyl]-L-cysteine carboxy-lyase (4.1.1.36)
   N-[(R)-4-phosphonatopantothenoyl]-L-cysteinate(3-) + H+ => CO2 + D-pantetheine 4'-phosphate(2-)  (cytosol)
   Genes: XP_002552274.1

7. ATP:pantetheine-4'-phosphate adenylyltransferase (2.7.7.3)
   ATP(4-) + H+ + D-pantetheine 4'-phosphate(2-) => 3'-dephospho-CoA(2-) + diphosphate(3-)  (cytosol)
   Genes: XP_002552218.1

8. ATP:dephospho-CoA 3'-phosphotransferase (2.7.1.24)
   ATP(4-) + 3'-dephospho-CoA(2-) => ADP(3-) + coenzyme A(4-) + H+  (cytosol)
   Genes: XP_002554565.1